Metabolic pathways - Sulfuriferula nivalis (part 1 of 5)
KEGG pathway sniv01100
Organism: Sulfuriferula nivalis (Prokaryotes > Bacteria > Betaproteobacteria > Sulfuriferula)
Derived from the reference map by orthology, which does not show that the pathway is active here.
Only part of this genome's gene assignments is listed here.
Class: Pathway map

Fatty acid biosynthesis, elongation (module M00083, complete in this genome):
Step 1: Acetyl-[acyl-carrier protein] + Malonyl-[acyl-carrier protein] <=> Acetoacetyl-[acp]. Acetyl-[acyl-carrier protein] + Malonyl-[acyl-carrier protein] <=> Acetoacetyl-[acp] + CO2 + Acyl-carrier protein (R04355, EC 2.3.1.179, 2.3.1.41). Catalysed by 3-oxoacyl-[acyl-carrier-protein] synthase I: fabF_2 (SFSGTM_31080); 3-oxoacyl-[acyl-carrier-protein] synthase II: fabF_1 (SFSGTM_18260).
Step 2: Acetoacetyl-[acp] <=> (3R)-3-Hydroxybutanoyl-[acyl-carrier protein]. (3R)-3-Hydroxybutanoyl-[acyl-carrier protein] + NADP+ <=> Acetoacetyl-[acp] + NADPH + H+ (R04533, EC 1.1.1.100). Catalysed by 3-oxoacyl-[acyl-carrier protein] reductase: fabG_1 (SFSGTM_12480), SFSGTM_14060, fabG_2 (SFSGTM_18280), fabG_3 (SFSGTM_31050).
Step 3: (3R)-3-Hydroxybutanoyl-[acyl-carrier protein] <=> But-2-enoyl-[acyl-carrier protein]. (3R)-3-Hydroxybutanoyl-[acyl-carrier protein] <=> But-2-enoyl-[acyl-carrier protein] + H2O (R04428, EC 4.2.1.59). Catalysed by 3-hydroxyacyl-[acyl-carrier-protein] dehydratase: fabZ (SFSGTM_20570), SFSGTM_31200.
Step 4: But-2-enoyl-[acyl-carrier protein] <=> Butyryl-[acp]. Butyryl-[acp] + NAD+ <=> But-2-enoyl-[acyl-carrier protein] + NADH + H+ (R04429, EC 1.3.1.9). Catalysed by enoyl-[acyl-carrier protein] reductase I: SFSGTM_17470. Alternatively: Butyryl-[acp] + NADP+ <=> But-2-enoyl-[acyl-carrier protein] + NADPH + H+ (R04430, EC 1.3.1.10). Catalysed by enoyl-[acyl-carrier protein] reductase I: SFSGTM_17470.
Step 5: Butyryl-[acp] + Malonyl-[acyl-carrier protein] <=> 3-Oxohexanoyl-[acp]. Butyryl-[acp] + Malonyl-[acyl-carrier protein] <=> 3-Oxohexanoyl-[acp] + CO2 + Acyl-carrier protein (R04952, EC 2.3.1.179, 2.3.1.41). Catalysed by 3-oxoacyl-[acyl-carrier-protein] synthase I: fabF_2; 3-oxoacyl-[acyl-carrier-protein] synthase II: fabF_1.
Step 6: 3-Oxohexanoyl-[acp] <=> (3R)-3-Hydroxyhexanoyl-[acyl-carrier protein]. (3R)-3-Hydroxyhexanoyl-[acyl-carrier protein] + NADP+ <=> 3-Oxohexanoyl-[acp] + NADPH + H+ (R04953, EC 1.1.1.100). Catalysed by 3-oxoacyl-[acyl-carrier protein] reductase: fabG_1, SFSGTM_14060, fabG_2, fabG_3.
Step 7: (3R)-3-Hydroxyhexanoyl-[acyl-carrier protein] <=> trans-Hex-2-enoyl-[acp]. (3R)-3-Hydroxyhexanoyl-[acyl-carrier protein] <=> trans-Hex-2-enoyl-[acp] + H2O (R04954, EC 4.2.1.59). Catalysed by 3-hydroxyacyl-[acyl-carrier-protein] dehydratase: fabZ, SFSGTM_31200.
Step 8: trans-Hex-2-enoyl-[acp] <=> Hexanoyl-[acp]. Hexanoyl-[acp] + NAD+ <=> trans-Hex-2-enoyl-[acp] + NADH + H+ (R04955, EC 1.3.1.9). Catalysed by enoyl-[acyl-carrier protein] reductase I: SFSGTM_17470. Alternatively: Hexanoyl-[acp] + NADP+ <=> trans-Hex-2-enoyl-[acp] + NADPH + H+ (R04956, EC 1.3.1.10). Catalysed by enoyl-[acyl-carrier protein] reductase I: SFSGTM_17470.
Step 9: Hexanoyl-[acp] + Malonyl-[acyl-carrier protein] <=> 3-Oxooctanoyl-[acp]. Hexanoyl-[acp] + Malonyl-[acyl-carrier protein] <=> 3-Oxooctanoyl-[acp] + CO2 + Acyl-carrier protein (R04957, EC 2.3.1.179, 2.3.1.41). Catalysed by 3-oxoacyl-[acyl-carrier-protein] synthase I: fabF_2; 3-oxoacyl-[acyl-carrier-protein] synthase II: fabF_1.
Step 10: 3-Oxooctanoyl-[acp] <=> (3R)-3-Hydroxyoctanoyl-[acyl-carrier protein]. (3R)-3-Hydroxyoctanoyl-[acyl-carrier protein] + NADP+ <=> 3-Oxooctanoyl-[acp] + NADPH + H+ (R04536, EC 1.1.1.100). Catalysed by 3-oxoacyl-[acyl-carrier protein] reductase: fabG_1, SFSGTM_14060, fabG_2, fabG_3.
Step 11: (3R)-3-Hydroxyoctanoyl-[acyl-carrier protein] <=> trans-Oct-2-enoyl-[acp]. (3R)-3-Hydroxyoctanoyl-[acyl-carrier protein] <=> trans-Oct-2-enoyl-[acp] + H2O (R04537, EC 4.2.1.59). Catalysed by 3-hydroxyacyl-[acyl-carrier-protein] dehydratase: fabZ, SFSGTM_31200.
Step 12: trans-Oct-2-enoyl-[acp] <=> Octanoyl-[acp]. Octanoyl-[acp] + NAD+ <=> trans-Oct-2-enoyl-[acp] + NADH + H+ (R04958, EC 1.3.1.9). Catalysed by enoyl-[acyl-carrier protein] reductase I: SFSGTM_17470. Alternatively: Octanoyl-[acp] + NADP+ <=> trans-Oct-2-enoyl-[acp] + NADPH + H+ (R04959, EC 1.3.1.10). Catalysed by enoyl-[acyl-carrier protein] reductase I: SFSGTM_17470.
Step 13: Octanoyl-[acp] + Malonyl-[acyl-carrier protein] <=> 3-Oxodecanoyl-[acp]. Octanoyl-[acp] + Malonyl-[acyl-carrier protein] <=> 3-Oxodecanoyl-[acp] + CO2 + Acyl-carrier protein (R04960, EC 2.3.1.179, 2.3.1.41). Catalysed by 3-oxoacyl-[acyl-carrier-protein] synthase I: fabF_2; 3-oxoacyl-[acyl-carrier-protein] synthase II: fabF_1.
Step 14: 3-Oxodecanoyl-[acp] <=> (3R)-3-Hydroxydecanoyl-[acyl-carrier protein]. (3R)-3-Hydroxydecanoyl-[acyl-carrier protein] + NADP+ <=> 3-Oxodecanoyl-[acp] + NADPH (R04534, EC 1.1.1.100). Catalysed by 3-oxoacyl-[acyl-carrier protein] reductase: fabG_1, SFSGTM_14060, fabG_2, fabG_3.
Step 15: (3R)-3-Hydroxydecanoyl-[acyl-carrier protein] <=> trans-Dec-2-enoyl-[acp]. (3R)-3-Hydroxydecanoyl-[acyl-carrier protein] <=> trans-Dec-2-enoyl-[acp] + H2O (R04535, EC 4.2.1.59). Catalysed by 3-hydroxyacyl-[acyl-carrier-protein] dehydratase: fabZ, SFSGTM_31200.
Step 16: trans-Dec-2-enoyl-[acp] <=> Decanoyl-[acp]. Decanoyl-[acp] + NAD+ <=> trans-Dec-2-enoyl-[acp] + NADH + H+ (R04961, EC 1.3.1.9). Catalysed by enoyl-[acyl-carrier protein] reductase I: SFSGTM_17470. Alternatively: Decanoyl-[acp] + NADP+ <=> trans-Dec-2-enoyl-[acp] + NADPH + H+ (R04962, EC 1.3.1.10). Catalysed by enoyl-[acyl-carrier protein] reductase I: SFSGTM_17470.
Step 17: Decanoyl-[acp] + Malonyl-[acyl-carrier protein] <=> 3-Oxododecanoyl-[acp]. Decanoyl-[acp] + Malonyl-[acyl-carrier protein] <=> 3-Oxododecanoyl-[acp] + CO2 + Acyl-carrier protein (R04963, EC 2.3.1.179, 2.3.1.41). Catalysed by 3-oxoacyl-[acyl-carrier-protein] synthase I: fabF_2; 3-oxoacyl-[acyl-carrier-protein] synthase II: fabF_1.
Step 18: 3-Oxododecanoyl-[acp] <=> (3R)-3-Hydroxydodecanoyl-[acyl-carrier protein]. (3R)-3-Hydroxydodecanoyl-[acyl-carrier protein] + NADP+ <=> 3-Oxododecanoyl-[acp] + NADPH + H+ (R04964, EC 1.1.1.100). Catalysed by 3-oxoacyl-[acyl-carrier protein] reductase: fabG_1, SFSGTM_14060, fabG_2, fabG_3.
Step 19: (3R)-3-Hydroxydodecanoyl-[acyl-carrier protein] <=> trans-Dodec-2-enoyl-[acp]. (3R)-3-Hydroxydodecanoyl-[acyl-carrier protein] <=> trans-Dodec-2-enoyl-[acp] + H2O (R04965, EC 4.2.1.59). Catalysed by 3-hydroxyacyl-[acyl-carrier-protein] dehydratase: fabZ, SFSGTM_31200.
Step 20: trans-Dodec-2-enoyl-[acp] <=> Dodecanoyl-[acyl-carrier protein]. Dodecanoyl-[acyl-carrier protein] + NAD+ <=> trans-Dodec-2-enoyl-[acp] + NADH + H+ (R04724, EC 1.3.1.9). Catalysed by enoyl-[acyl-carrier protein] reductase I: SFSGTM_17470. Alternatively: Dodecanoyl-[acyl-carrier protein] + NADP+ <=> trans-Dodec-2-enoyl-[acp] + NADPH + H+ (R04725, EC 1.3.1.10). Catalysed by enoyl-[acyl-carrier protein] reductase I: SFSGTM_17470.
Step 21: Dodecanoyl-[acyl-carrier protein] + Malonyl-[acyl-carrier protein] <=> 3-Oxotetradecanoyl-[acp]. Dodecanoyl-[acyl-carrier protein] + Malonyl-[acyl-carrier protein] <=> 3-Oxotetradecanoyl-[acp] + CO2 + Acyl-carrier protein (R04726, EC 2.3.1.179, 2.3.1.41). Catalysed by 3-oxoacyl-[acyl-carrier-protein] synthase I: fabF_2; 3-oxoacyl-[acyl-carrier-protein] synthase II: fabF_1.
Step 22: 3-Oxotetradecanoyl-[acp] <=> (3R)-3-Hydroxytetradecanoyl-[acyl-carrier protein]. (3R)-3-Hydroxytetradecanoyl-[acyl-carrier protein] + NADP+ <=> 3-Oxotetradecanoyl-[acp] + NADPH + H+ (R04566, EC 1.1.1.100). Catalysed by 3-oxoacyl-[acyl-carrier protein] reductase: fabG_1, SFSGTM_14060, fabG_2, fabG_3.
Step 23: (3R)-3-Hydroxytetradecanoyl-[acyl-carrier protein] <=> trans-Tetradec-2-enoyl-[acp]. (3R)-3-Hydroxytetradecanoyl-[acyl-carrier protein] <=> trans-Tetradec-2-enoyl-[acp] + H2O (R04568, EC 4.2.1.59). Catalysed by 3-hydroxyacyl-[acyl-carrier-protein] dehydratase: fabZ, SFSGTM_31200.
Step 24: trans-Tetradec-2-enoyl-[acp] <=> Tetradecanoyl-[acp]. Tetradecanoyl-[acp] + NAD+ <=> trans-Tetradec-2-enoyl-[acp] + NADH + H+ (R04966, EC 1.3.1.9). Catalysed by enoyl-[acyl-carrier protein] reductase I: SFSGTM_17470. Alternatively: Tetradecanoyl-[acp] + NADP+ <=> trans-Tetradec-2-enoyl-[acp] + NADPH + H+ (R04967, EC 1.3.1.10). Catalysed by enoyl-[acyl-carrier protein] reductase I: SFSGTM_17470.
Step 25: Tetradecanoyl-[acp] + Malonyl-[acyl-carrier protein] <=> 3-Oxohexadecanoyl-[acp]. Tetradecanoyl-[acp] + Malonyl-[acyl-carrier protein] <=> 3-Oxohexadecanoyl-[acp] + CO2 + Acyl-carrier protein (R04968, EC 2.3.1.179, 2.3.1.41). Catalysed by 3-oxoacyl-[acyl-carrier-protein] synthase I: fabF_2; 3-oxoacyl-[acyl-carrier-protein] synthase II: fabF_1.
Step 26: 3-Oxohexadecanoyl-[acp] <=> (3R)-3-Hydroxypalmitoyl-[acyl-carrier protein]. (3R)-3-Hydroxypalmitoyl-[acyl-carrier protein] + NADP+ <=> 3-Oxohexadecanoyl-[acp] + NADPH + H+ (R04543, EC 1.1.1.100). Catalysed by 3-oxoacyl-[acyl-carrier protein] reductase: fabG_1, SFSGTM_14060, fabG_2, fabG_3.
Step 27: (3R)-3-Hydroxypalmitoyl-[acyl-carrier protein] <=> trans-Hexadec-2-enoyl-[acp]. (3R)-3-Hydroxypalmitoyl-[acyl-carrier protein] <=> trans-Hexadec-2-enoyl-[acp] + H2O (R04544, EC 4.2.1.59). Catalysed by 3-hydroxyacyl-[acyl-carrier-protein] dehydratase: fabZ, SFSGTM_31200.
Step 28: trans-Hexadec-2-enoyl-[acp] <=> Hexadecanoyl-[acp]. Hexadecanoyl-[acp] + NAD+ <=> trans-Hexadec-2-enoyl-[acp] + NADH + H+ (R04969, EC 1.3.1.9). Catalysed by enoyl-[acyl-carrier protein] reductase I: SFSGTM_17470. Alternatively: Hexadecanoyl-[acp] + NADP+ <=> trans-Hexadec-2-enoyl-[acp] + NADPH + H+ (R04970, EC 1.3.1.10). Catalysed by enoyl-[acyl-carrier protein] reductase I: SFSGTM_17470.

Tetrahydrofolate biosynthesis, GTP => THF (module M00126, complete in this genome):
Step 1: GTP <=> Formamidopyrimidine nucleoside triphosphate. GTP + H2O <=> Formamidopyrimidine nucleoside triphosphate (R00428, EC 3.5.4.16). Catalysed by GTP cyclohydrolase IB: folE2 (SFSGTM_16340).
Step 2: Formamidopyrimidine nucleoside triphosphate <=> 2,5-Diaminopyrimidine nucleoside triphosphate. Formamidopyrimidine nucleoside triphosphate + H2O <=> 2,5-Diaminopyrimidine nucleoside triphosphate + Formate (R05046, EC 3.5.4.16). Catalysed by GTP cyclohydrolase IB: folE2.
Step 3: 2,5-Diaminopyrimidine nucleoside triphosphate <=> 2,5-Diamino-6-(5'-triphosphoryl-3',4'-trihydroxy-2'-oxopentyl)-amino-4-oxopyrimidine (R05048, EC 3.5.4.16). Catalysed by GTP cyclohydrolase IB: folE2.
Step 4: 2,5-Diamino-6-(5'-triphosphoryl-3',4'-trihydroxy-2'-oxopentyl)-amino-4-oxopyrimidine <=> 7,8-Dihydroneopterin 3'-triphosphate. 7,8-Dihydroneopterin 3'-triphosphate + H2O <=> 2,5-Diamino-6-(5'-triphosphoryl-3',4'-trihydroxy-2'-oxopentyl)-amino-4-oxopyrimidine (R04639, EC 3.5.4.16). Catalysed by GTP cyclohydrolase IB: folE2.
Step 5: 7,8-Dihydroneopterin 3'-triphosphate <=> Dihydroneopterin phosphate. 7,8-Dihydroneopterin 3'-triphosphate + H2O <=> Dihydroneopterin phosphate + Diphosphate (R04638, EC 3.6.1.67). Catalysed by dihydroneopterin triphosphate diphosphatase: ntpA (SFSGTM_19750).
Step 6: Dihydroneopterin phosphate <=> 7,8-Dihydroneopterin. Reaction R04621.
Step 7: 7,8-Dihydroneopterin <=> 6-(Hydroxymethyl)-7,8-dihydropterin. 7,8-Dihydroneopterin <=> Glycolaldehyde + 6-(Hydroxymethyl)-7,8-dihydropterin (R03504, EC 4.1.2.25). Catalysed by 7,8-dihydroneopterin aldolase/epimerase/oxygenase: folB (SFSGTM_25730).
Step 8: 6-(Hydroxymethyl)-7,8-dihydropterin <=> 6-Hydroxymethyl-7,8-dihydropterin diphosphate. ATP + 6-(Hydroxymethyl)-7,8-dihydropterin <=> AMP + 6-Hydroxymethyl-7,8-dihydropterin diphosphate (R03503, EC 2.7.6.3). Catalysed by 2-amino-4-hydroxy-6-hydroxymethyldihydropteridine diphosphokinase: folK (SFSGTM_19650).
Step 9: From the product of step 7: 6-(Hydroxymethyl)-7,8-dihydropterin <=> Dihydropteroate. 6-(Hydroxymethyl)-7,8-dihydropterin + 4-Aminobenzoate <=> Dihydropteroate + H2O (R03066, EC 2.5.1.15). Catalysed by dihydropteroate synthase: folP (SFSGTM_25360).
Step 10: From the product of step 8: 6-Hydroxymethyl-7,8-dihydropterin diphosphate <=> Dihydropteroate. 6-Hydroxymethyl-7,8-dihydropterin diphosphate + 4-Aminobenzoate <=> Diphosphate + Dihydropteroate (R03067, EC 2.5.1.15). Catalysed by dihydropteroate synthase: folP.
Step 11: Dihydropteroate <=> Dihydrofolate. ATP + Dihydropteroate + L-Glutamate <=> ADP + Orthophosphate + Dihydrofolate (R02237, EC 6.3.2.12, 6.3.2.17). Catalysed by dihydrofolate synthase / folylpolyglutamate synthase: folC (SFSGTM_24950).
Step 12: Dihydrofolate <=> Tetrahydrofolate. Tetrahydrofolate + NAD+ <=> Dihydrofolate + NADH + H+ (R00936, EC 1.5.1.3). Catalysed by dihydrofolate reductase: folA (SFSGTM_24100). Alternatively: Tetrahydrofolate + NADP+ <=> Dihydrofolate + NADPH + H+ (R00939, EC 1.5.1.3). Catalysed by dihydrofolate reductase: folA.

Valine/isoleucine biosynthesis, pyruvate => valine / 2-oxobutanoate => isoleucine (module M00019, complete in this genome):
Step 1: Pyruvate <=> (S)-2-Acetolactate. (S)-2-Acetolactate + CO2 <=> 2 Pyruvate (R00226, EC 2.2.1.6). Catalysed by acetolactate synthase I/II/III large subunit: ilvB_1 (SFSGTM_01700), ilvB_2 (SFSGTM_24630); acetolactate synthase I/III small subunit: ilvH (SFSGTM_24620).
Step 2: (S)-2-Acetolactate <=> 3-Hydroxy-3-methyl-2-oxobutanoic acid (R05071, EC 1.1.1.86). Catalysed by ketol-acid reductoisomerase: ilvC (SFSGTM_24610).
Step 3: 3-Hydroxy-3-methyl-2-oxobutanoic acid => (R)-2,3-Dihydroxy-3-methylbutanoate. (R)-2,3-Dihydroxy-3-methylbutanoate + NADP+ <=> 3-Hydroxy-3-methyl-2-oxobutanoic acid + NADPH + H+ (R04440, EC 1.1.1.86). Catalysed by ketol-acid reductoisomerase: ilvC.
Alternative to steps 2-3: (S)-2-Acetolactate => (R)-2,3-Dihydroxy-3-methylbutanoate. (R)-2,3-Dihydroxy-3-methylbutanoate + NADP+ <=> (S)-2-Acetolactate + NADPH + H+ (R04439, EC 1.1.1.86). Catalysed by ketol-acid reductoisomerase: ilvC.
Step 4: (R)-2,3-Dihydroxy-3-methylbutanoate <=> 3-Methyl-2-oxobutanoic acid. (R)-2,3-Dihydroxy-3-methylbutanoate <=> 3-Methyl-2-oxobutanoic acid + H2O (R04441, EC 4.2.1.9). Catalysed by dihydroxy-acid dehydratase: ilvD (SFSGTM_00730).
Step 5: 3-Methyl-2-oxobutanoic acid <=> L-Valine. L-Valine + 2-Oxoglutarate <=> 3-Methyl-2-oxobutanoic acid + L-Glutamate (R01214, EC 2.6.1.42). Catalysed by branched-chain amino acid aminotransferase: ilvE (SFSGTM_21420).
Step 6: New starting compound: 2-Oxobutanoate <=> (S)-2-Aceto-2-hydroxybutanoate. Pyruvate + 2-Oxobutanoate <=> (S)-2-Aceto-2-hydroxybutanoate + CO2 (R08648, EC 2.2.1.6). Catalysed by acetolactate synthase I/II/III large subunit: ilvB_1, ilvB_2; acetolactate synthase I/III small subunit: ilvH.
Step 7: (S)-2-Aceto-2-hydroxybutanoate <=> (R)-3-Hydroxy-3-methyl-2-oxopentanoate (R05069, EC 1.1.1.86). Catalysed by ketol-acid reductoisomerase: ilvC.
Step 8: (R)-3-Hydroxy-3-methyl-2-oxopentanoate => (R)-2,3-Dihydroxy-3-methylpentanoate. (R)-2,3-Dihydroxy-3-methylpentanoate + NADP+ <=> (R)-3-Hydroxy-3-methyl-2-oxopentanoate + NADPH + H+ (R05068, EC 1.1.1.86). Catalysed by ketol-acid reductoisomerase: ilvC.
Step 9: (R)-2,3-Dihydroxy-3-methylpentanoate <=> (S)-3-Methyl-2-oxopentanoic acid. (R)-2,3-Dihydroxy-3-methylpentanoate <=> (S)-3-Methyl-2-oxopentanoic acid + H2O (R05070, EC 4.2.1.9). Catalysed by dihydroxy-acid dehydratase: ilvD.
Step 10: (S)-3-Methyl-2-oxopentanoic acid <=> L-Isoleucine. L-Isoleucine + 2-Oxoglutarate <=> (S)-3-Methyl-2-oxopentanoic acid + L-Glutamate (R02199, EC 2.6.1.42). Catalysed by branched-chain amino acid aminotransferase: ilvE.

De novo purine biosynthesis, PRPP + glutamine => IMP (module M00048, complete in this genome):
Step 1: 5-Phospho-alpha-D-ribose 1-diphosphate + L-Glutamine <=> 5-Phosphoribosylamine. 5-Phosphoribosylamine + Diphosphate + L-Glutamate <=> L-Glutamine + 5-Phospho-alpha-D-ribose 1-diphosphate + H2O (R01072, EC 2.4.2.14). Catalysed by amidophosphoribosyltransferase: purF (SFSGTM_24920).
Step 2: 5-Phosphoribosylamine <=> 5'-Phosphoribosylglycinamide. ATP + 5-Phosphoribosylamine + Glycine <=> ADP + Orthophosphate + 5'-Phosphoribosylglycinamide (R04144, EC 6.3.4.13). Catalysed by phosphoribosylamine---glycine ligase: purD (SFSGTM_20010).
Step 3: 5'-Phosphoribosylglycinamide <=> 5'-Phosphoribosyl-N-formylglycinamide. 10-Formyltetrahydrofolate + 5'-Phosphoribosylglycinamide <=> Tetrahydrofolate + 5'-Phosphoribosyl-N-formylglycinamide (R04325, EC 2.1.2.2). Catalysed by phosphoribosylglycinamide formyltransferase 1: purN (SFSGTM_31290). Alternatively: Formate + ATP + 5'-Phosphoribosylglycinamide <=> ADP + Orthophosphate + 5'-Phosphoribosyl-N-formylglycinamide (R06974, EC 6.3.1.21). Catalysed by phosphoribosylglycinamide formyltransferase 2: purT (SFSGTM_08310).
Step 4: 5'-Phosphoribosyl-N-formylglycinamide <=> 2-(Formamido)-N1-(5'-phosphoribosyl)acetamidine. ATP + 5'-Phosphoribosyl-N-formylglycinamide + L-Glutamine + H2O <=> ADP + Orthophosphate + 2-(Formamido)-N1-(5'-phosphoribosyl)acetamidine + L-Glutamate (R04463, EC 6.3.5.3). Catalysed by phosphoribosylformylglycinamidine synthase: purL (SFSGTM_10090).
Step 5: 2-(Formamido)-N1-(5'-phosphoribosyl)acetamidine <=> Aminoimidazole ribotide. ATP + 2-(Formamido)-N1-(5'-phosphoribosyl)acetamidine <=> ADP + Orthophosphate + Aminoimidazole ribotide (R04208, EC 6.3.3.1). Catalysed by phosphoribosylformylglycinamidine cyclo-ligase: purM (SFSGTM_01300).
Step 6: Aminoimidazole ribotide <=> 5-Carboxyamino-1-(5-phospho-D-ribosyl)imidazole. ATP + Aminoimidazole ribotide + HCO3- <=> ADP + Orthophosphate + 5-Carboxyamino-1-(5-phospho-D-ribosyl)imidazole (R07404, EC 6.3.4.18). Catalysed by 5-(carboxyamino)imidazole ribonucleotide synthase: purK (SFSGTM_31260).
Step 7: 5-Carboxyamino-1-(5-phospho-D-ribosyl)imidazole <=> 1-(5-Phospho-D-ribosyl)-5-amino-4-imidazolecarboxylate (R07405, EC 5.4.99.18). Catalysed by 5-(carboxyamino)imidazole ribonucleotide mutase: purE (SFSGTM_31250).
Step 8: 1-(5-Phospho-D-ribosyl)-5-amino-4-imidazolecarboxylate <=> 1-(5'-Phosphoribosyl)-5-amino-4-(N-succinocarboxamide)-imidazole. ATP + 1-(5-Phospho-D-ribosyl)-5-amino-4-imidazolecarboxylate + L-Aspartate <=> ADP + Orthophosphate + 1-(5'-Phosphoribosyl)-5-amino-4-(N-succinocarboxamide)-imidazole (R04591, EC 6.3.2.6). Catalysed by phosphoribosylaminoimidazole-succinocarboxamide synthase: purC (SFSGTM_01310).
Step 9: 1-(5'-Phosphoribosyl)-5-amino-4-(N-succinocarboxamide)-imidazole <=> 1-(5'-Phosphoribosyl)-5-amino-4-imidazolecarboxamide. Reaction R04559.
Step 10: 1-(5'-Phosphoribosyl)-5-amino-4-imidazolecarboxamide <=> 1-(5'-Phosphoribosyl)-5-formamido-4-imidazolecarboxamide. 10-Formyltetrahydrofolate + 1-(5'-Phosphoribosyl)-5-amino-4-imidazolecarboxamide <=> Tetrahydrofolate + 1-(5'-Phosphoribosyl)-5-formamido-4-imidazolecarboxamide (R04560, EC 2.1.2.3). Catalysed by phosphoribosylaminoimidazolecarboxamide formyltransferase / IMP cyclohydrolase: purH (SFSGTM_20020).
Step 11: 1-(5'-Phosphoribosyl)-5-formamido-4-imidazolecarboxamide <=> IMP. IMP + H2O <=> 1-(5'-Phosphoribosyl)-5-formamido-4-imidazolecarboxamide (R01127, EC 3.5.4.10). Catalysed by phosphoribosylaminoimidazolecarboxamide formyltransferase / IMP cyclohydrolase: purH.

Lysine biosynthesis, succinyl-DAP pathway, aspartate => lysine (module M00016, complete in this genome):
Step 1: L-Aspartate <=> 4-Phospho-L-aspartate. ATP + L-Aspartate <=> ADP + 4-Phospho-L-aspartate (R00480, EC 2.7.2.4). Catalysed by aspartate kinase: lysC (SFSGTM_13290).
Step 2: 4-Phospho-L-aspartate <=> L-Aspartate 4-semialdehyde. L-Aspartate 4-semialdehyde + Orthophosphate + NADP+ <=> 4-Phospho-L-aspartate + NADPH + H+ (R02291, EC 1.2.1.11). Catalysed by aspartate-semialdehyde dehydrogenase: usg (SFSGTM_25030), asd (SFSGTM_25040).
Step 3: L-Aspartate 4-semialdehyde <=> (2S,4S)-4-Hydroxy-2,3,4,5-tetrahydrodipicolinate. L-Aspartate 4-semialdehyde + Pyruvate <=> (2S,4S)-4-Hydroxy-2,3,4,5-tetrahydrodipicolinate + H2O (R10147, EC 4.3.3.7). Catalysed by 4-hydroxy-tetrahydrodipicolinate synthase: dapA (SFSGTM_07950).
Step 4: (2S,4S)-4-Hydroxy-2,3,4,5-tetrahydrodipicolinate <=> 2,3,4,5-Tetrahydrodipicolinate. 2,3,4,5-Tetrahydrodipicolinate + NAD+ + H2O <=> (2S,4S)-4-Hydroxy-2,3,4,5-tetrahydrodipicolinate + NADH + H+ (R04198, EC 1.17.1.8). Catalysed by 4-hydroxy-tetrahydrodipicolinate reductase: dapB (SFSGTM_09010). Alternatively: 2,3,4,5-Tetrahydrodipicolinate + NADP+ + H2O <=> (2S,4S)-4-Hydroxy-2,3,4,5-tetrahydrodipicolinate + NADPH + H+ (R04199, EC 1.17.1.8). Catalysed by 4-hydroxy-tetrahydrodipicolinate reductase: dapB.
Step 5: 2,3,4,5-Tetrahydrodipicolinate <=> N-Succinyl-2-L-amino-6-oxoheptanedioate. Succinyl-CoA + 2,3,4,5-Tetrahydrodipicolinate + H2O <=> CoA + N-Succinyl-2-L-amino-6-oxoheptanedioate (R04365, EC 2.3.1.117). Catalysed by 2,3,4,5-tetrahydropyridine-2,6-dicarboxylate N-succinyltransferase: dapD (SFSGTM_16010).
Step 6: N-Succinyl-2-L-amino-6-oxoheptanedioate <=> N-Succinyl-LL-2,6-diaminoheptanedioate. N-Succinyl-LL-2,6-diaminoheptanedioate + 2-Oxoglutarate <=> N-Succinyl-2-L-amino-6-oxoheptanedioate + L-Glutamate (R04475, EC 2.6.1.17). Catalysed by acetylornithine/N-succinyldiaminopimelate aminotransferase: argD (SFSGTM_07800).
Step 7: N-Succinyl-LL-2,6-diaminoheptanedioate <=> LL-2,6-Diaminoheptanedioate. N-Succinyl-LL-2,6-diaminoheptanedioate + H2O <=> Succinate + LL-2,6-Diaminoheptanedioate (R02734, EC 3.5.1.18). Catalysed by succinyl-diaminopimelate desuccinylase: dapE (SFSGTM_08940).
Step 8: LL-2,6-Diaminoheptanedioate <=> meso-2,6-Diaminoheptanedioate (R02735, EC 5.1.1.7). Catalysed by diaminopimelate epimerase: dapF (SFSGTM_00300).
Step 9: meso-2,6-Diaminoheptanedioate <=> L-Lysine. meso-2,6-Diaminoheptanedioate <=> L-Lysine + CO2 (R00451, EC 4.1.1.20). Catalysed by diaminopimelate decarboxylase: lysA (SFSGTM_01270).

Heme biosynthesis, plants and bacteria, glutamate => heme (module M00121, complete in this genome):
Step 1: L-Glutamate <=> L-Glutamyl-tRNA(Glu). tRNA(Glu) + L-Glutamate + ATP <=> L-Glutamyl-tRNA(Glu) + Diphosphate + AMP (R05578, EC 6.1.1.17). Catalysed by glutamyl-tRNA synthetase: gltX (SFSGTM_13700).
Step 2: L-Glutamyl-tRNA(Glu) <=> (S)-4-Amino-5-oxopentanoate. L-Glutamyl-tRNA(Glu) + NADPH + H+ <=> (S)-4-Amino-5-oxopentanoate + tRNA(Glu) + NADP+ (R04109, EC 1.2.1.70). Catalysed by glutamyl-tRNA reductase: hemA (SFSGTM_19980).
Step 3: (S)-4-Amino-5-oxopentanoate <=> 5-Aminolevulinate. 5-Aminolevulinate <=> (S)-4-Amino-5-oxopentanoate (R02272, EC 5.4.3.8). Catalysed by glutamate-1-semialdehyde 2,1-aminomutase: hemL (SFSGTM_26180).
Step 4: 5-Aminolevulinate <=> Porphobilinogen. 2 5-Aminolevulinate <=> Porphobilinogen + 2 H2O (R00036, EC 4.2.1.24). Catalysed by porphobilinogen synthase: hemB (SFSGTM_26130).
Step 5: Porphobilinogen <=> Hydroxymethylbilane. 4 Porphobilinogen + H2O <=> Hydroxymethylbilane + 4 Ammonia (R00084, EC 2.5.1.61). Catalysed by hydroxymethylbilane synthase: hemC (SFSGTM_27830).
Step 6: Hydroxymethylbilane <=> Uroporphyrinogen III. Hydroxymethylbilane <=> Uroporphyrinogen III + H2O (R03165, EC 4.2.1.75). Catalysed by uroporphyrinogen-III synthase: SFSGTM_27840.
Step 7: Uroporphyrinogen III <=> Coproporphyrinogen III. Uroporphyrinogen III <=> Coproporphyrinogen III + 4 CO2 (R03197, EC 4.1.1.37). Catalysed by uroporphyrinogen decarboxylase: hemE (SFSGTM_31040).
Step 8: Coproporphyrinogen III <=> Protoporphyrinogen IX. Coproporphyrinogen III + Oxygen <=> Protoporphyrinogen IX + 2 CO2 + 2 H2O (R03220, EC 1.3.3.3). Catalysed by coproporphyrinogen III oxidase: hemF (SFSGTM_20000). Alternatively: Coproporphyrinogen III + 2 S-Adenosyl-L-methionine <=> Protoporphyrinogen IX + 2 CO2 + 2 L-Methionine + 2 5'-Deoxyadenosine (R06895, EC 1.3.98.3). Catalysed by oxygen-independent coproporphyrinogen III oxidase: hemN (SFSGTM_28450).
Step 9: Protoporphyrinogen IX <=> Protoporphyrin. Reaction R03222 or R09489 or R12605.
Step 10: Protoporphyrin <=> Heme. Protoporphyrin + Fe2+ <=> Heme + 2 H+ (R00310, EC 4.98.1.1). Catalysed by protoporphyrin/coproporphyrin ferrochelatase: hemH (SFSGTM_08080).

Pimeloyl-ACP biosynthesis, BioC-BioH pathway, malonyl-ACP => pimeloyl-ACP (module M00572, complete in this genome):
Step 1: Malonyl-[acyl-carrier protein] <=> Malonyl-[acp] methyl ester. S-Adenosyl-L-methionine + Malonyl-[acyl-carrier protein] <=> S-Adenosyl-L-homocysteine + Malonyl-[acp] methyl ester (R09543, EC 2.1.1.197). Catalysed by malonyl-CoA O-methyltransferase: bioC1 (SFSGTM_27570).
Step 2: Malonyl-[acp] methyl ester <=> 3-Ketoglutaryl-[acp] methyl ester. Malonyl-[acp] methyl ester + Malonyl-[acyl-carrier protein] <=> 3-Ketoglutaryl-[acp] methyl ester + CO2 + Acyl-carrier protein (R10115, EC 2.3.1.179, 2.3.1.41). Catalysed by 3-oxoacyl-[acyl-carrier-protein] synthase I: fabF_2; 3-oxoacyl-[acyl-carrier-protein] synthase II: fabF_1.
Step 3: 3-Ketoglutaryl-[acp] methyl ester <=> 3-Hydroxyglutaryl-[acp] methyl ester. 3-Ketoglutaryl-[acp] methyl ester + NADPH + H+ <=> 3-Hydroxyglutaryl-[acp] methyl ester + NADP+ (R10116, EC 1.1.1.100). Catalysed by 3-oxoacyl-[acyl-carrier protein] reductase: fabG_1, SFSGTM_14060, fabG_2, fabG_3.
Step 4: 3-Hydroxyglutaryl-[acp] methyl ester <=> Enoylglutaryl-[acp] methyl ester. 3-Hydroxyglutaryl-[acp] methyl ester <=> Enoylglutaryl-[acp] methyl ester + H2O (R10117, EC 4.2.1.59). Catalysed by 3-hydroxyacyl-[acyl-carrier-protein] dehydratase: fabZ, SFSGTM_31200.
Step 5: Enoylglutaryl-[acp] methyl ester <=> Glutaryl-[acp] methyl ester. Enoylglutaryl-[acp] methyl ester + NADPH + H+ <=> Glutaryl-[acp] methyl ester + NADP+ (R10118, EC 1.3.1.10). Catalysed by enoyl-[acyl-carrier protein] reductase I: SFSGTM_17470.
Step 6: Glutaryl-[acp] methyl ester <=> 3-Ketopimeloyl-[acp] methyl ester. Glutaryl-[acp] methyl ester + Malonyl-[acyl-carrier protein] <=> 3-Ketopimeloyl-[acp] methyl ester + CO2 + Acyl-carrier protein (R10119, EC 2.3.1.179, 2.3.1.41). Catalysed by 3-oxoacyl-[acyl-carrier-protein] synthase I: fabF_2; 3-oxoacyl-[acyl-carrier-protein] synthase II: fabF_1.
Step 7: 3-Ketopimeloyl-[acp] methyl ester <=> 3-Hydroxypimeloyl-[acp] methyl ester. 3-Ketopimeloyl-[acp] methyl ester + NADPH + H+ <=> 3-Hydroxypimeloyl-[acp] methyl ester + NADP+ (R10120, EC 1.1.1.100). Catalysed by 3-oxoacyl-[acyl-carrier protein] reductase: fabG_1, SFSGTM_14060, fabG_2, fabG_3.
Step 8: 3-Hydroxypimeloyl-[acp] methyl ester <=> Enoylpimeloyl-[acp] methyl ester. 3-Hydroxypimeloyl-[acp] methyl ester <=> Enoylpimeloyl-[acp] methyl ester + H2O (R10121, EC 4.2.1.59). Catalysed by 3-hydroxyacyl-[acyl-carrier-protein] dehydratase: fabZ, SFSGTM_31200.
Step 9: Enoylpimeloyl-[acp] methyl ester <=> Pimeloyl-[acyl-carrier protein] methyl ester. Enoylpimeloyl-[acp] methyl ester + NADPH + H+ <=> Pimeloyl-[acyl-carrier protein] methyl ester + NADP+ (R10122, EC 1.3.1.10). Catalysed by enoyl-[acyl-carrier protein] reductase I: SFSGTM_17470.
Step 10: Pimeloyl-[acyl-carrier protein] methyl ester <=> Pimeloyl-[acyl-carrier protein]. Pimeloyl-[acyl-carrier protein] methyl ester + H2O <=> Pimeloyl-[acyl-carrier protein] + Methanol (R09725, EC 3.1.1.85). Catalysed by pimeloyl-[acyl-carrier protein] methyl ester esterase: bioH (SFSGTM_27580).

Histidine biosynthesis, PRPP => histidine (module M00026, complete in this genome):
Step 1: 5-Phospho-alpha-D-ribose 1-diphosphate <=> 1-(5-Phospho-D-ribosyl)-ATP. 1-(5-Phospho-D-ribosyl)-ATP + Diphosphate <=> ATP + 5-Phospho-alpha-D-ribose 1-diphosphate (R01071, EC 2.4.2.17). Catalysed by ATP phosphoribosyltransferase: hisG (SFSGTM_15610); ATP phosphoribosyltransferase regulatory subunit: hisZ (SFSGTM_09540).
Step 2: 1-(5-Phospho-D-ribosyl)-ATP <=> Phosphoribosyl-AMP. 1-(5-Phospho-D-ribosyl)-ATP + H2O <=> Phosphoribosyl-AMP + Diphosphate (R04035, EC 3.6.1.31). Catalysed by phosphoribosyl-ATP pyrophosphohydrolase: hisE (SFSGTM_08680).
Step 3: Phosphoribosyl-AMP <=> 5-(5-Phospho-D-ribosylaminoformimino)-1-(5-phosphoribosyl)-imidazole-4-carboxamide. Phosphoribosyl-AMP + H2O <=> 5-(5-Phospho-D-ribosylaminoformimino)-1-(5-phosphoribosyl)-imidazole-4-carboxamide (R04037, EC 3.5.4.19). Catalysed by phosphoribosyl-AMP cyclohydrolase: hisI (SFSGTM_08690).
Step 4: 5-(5-Phospho-D-ribosylaminoformimino)-1-(5-phosphoribosyl)-imidazole-4-carboxamide <=> N-(5'-Phospho-D-1'-ribulosylformimino)-5-amino-1-(5''-phospho-D-ribosyl)-4-imidazolecarboxamide (R04640, EC 5.3.1.16). Catalysed by phosphoribosylformimino-5-aminoimidazole carboxamide ribotide isomerase: hisA (SFSGTM_08710).
Step 5: N-(5'-Phospho-D-1'-ribulosylformimino)-5-amino-1-(5''-phospho-D-ribosyl)-4-imidazolecarboxamide <=> D-erythro-1-(Imidazol-4-yl)glycerol 3-phosphate. N-(5'-Phospho-D-1'-ribulosylformimino)-5-amino-1-(5''-phospho-D-ribosyl)-4-imidazolecarboxamide + L-Glutamine <=> D-erythro-1-(Imidazol-4-yl)glycerol 3-phosphate + 1-(5'-Phosphoribosyl)-5-amino-4-imidazolecarboxamide + L-Glutamate (R04558, EC 4.3.2.10). Catalysed by imidazole glycerol-phosphate synthase subunit HisF: hisF (SFSGTM_08700); imidazole glycerol-phosphate synthase subunit HisH: hisH (SFSGTM_08720).
Step 6: D-erythro-1-(Imidazol-4-yl)glycerol 3-phosphate <=> 3-(Imidazol-4-yl)-2-oxopropyl phosphate. D-erythro-1-(Imidazol-4-yl)glycerol 3-phosphate <=> 3-(Imidazol-4-yl)-2-oxopropyl phosphate + H2O (R03457, EC 4.2.1.19). Catalysed by imidazoleglycerol-phosphate dehydratase: hisB (SFSGTM_08730).
Step 7: 3-(Imidazol-4-yl)-2-oxopropyl phosphate <=> L-Histidinol phosphate. L-Histidinol phosphate + 2-Oxoglutarate <=> 3-(Imidazol-4-yl)-2-oxopropyl phosphate + L-Glutamate (R03243, EC 2.6.1.9). Catalysed by histidinol-phosphate aminotransferase: hisC (SFSGTM_08740), hisC2 (SFSGTM_13830).
Step 8: L-Histidinol phosphate <=> L-Histidinol. Reaction R03013.
Step 9: L-Histidinol <=> L-Histidinal. L-Histidinol + NAD+ <=> L-Histidinal + NADH + H+ (R03012, EC 1.1.1.23). Catalysed by histidinol dehydrogenase: hisD (SFSGTM_08750).
Step 10: L-Histidinal <=> L-Histidine. L-Histidinal + H2O + NAD+ <=> L-Histidine + NADH + H+ (R01163, EC 1.1.1.23). Catalysed by histidinol dehydrogenase: hisD.

Deoxyribonucleotide biosynthesis, ADP/GDP/CDP/UDP => dATP/dGTP/dCTP/dUTP (module M00053, complete in this genome):
Step 1: ADP <=> dADP. dADP + Thioredoxin disulfide + H2O <=> Thioredoxin + ADP (R02017, EC 1.17.4.1). Catalysed by ribonucleoside-diphosphate reductase alpha chain: nrdA (SFSGTM_23290); ribonucleoside-diphosphate reductase beta chain: nrdB (SFSGTM_23280).
Step 2: dADP <=> dATP. ATP + dADP <=> ADP + dATP (R01137, EC 2.7.4.6). Catalysed by nucleoside-diphosphate kinase: ndk (SFSGTM_24130).
Step 3: New starting compound: GDP <=> dGDP. dGDP + Thioredoxin disulfide + H2O <=> GDP + Thioredoxin (R02019, EC 1.17.4.1). Catalysed by ribonucleoside-diphosphate reductase alpha chain: nrdA; ribonucleoside-diphosphate reductase beta chain: nrdB.
Step 4: dGDP <=> dGTP. ATP + dGDP <=> ADP + dGTP (R01857, EC 2.7.4.6). Catalysed by nucleoside-diphosphate kinase: ndk.
Step 5: New starting compound: CDP <=> dCDP. dCDP + Thioredoxin disulfide + H2O <=> Thioredoxin + CDP (R02024, EC 1.17.4.1). Catalysed by ribonucleoside-diphosphate reductase alpha chain: nrdA; ribonucleoside-diphosphate reductase beta chain: nrdB.
Step 6: dCDP <=> dCTP. ATP + dCDP <=> ADP + dCTP (R02326, EC 2.7.4.6). Catalysed by nucleoside-diphosphate kinase: ndk.
